One subsystem of Shewanella_sediminis_HAW-EB3_SEED_model (yw595/SEED), a genome-scale metabolic model of Shewanella sediminis: 6 reactions and 8 genes.

1. Oxaloacetate carboxy-lyase, EC 4.1.1.3
   Oxaloacetate + H+ => CO2 + Pyruvate  (cytosol)
   Genes: peg.1159 and peg.1160 and peg.1161

2. ATP:pyruvate O2-phosphotransferase, EC 2.7.1.40
   ATP + Pyruvate <=> ADP + Phosphoenolpyruvate  (cytosol)
   Genes: peg.1826

3. ATP:pyruvate,water phosphotransferase, EC 2.7.9.2
   H2O + ATP + Pyruvate => Phosphate + AMP + Phosphoenolpyruvate + H+  (cytosol)
   Genes: peg.1647

4. (S)-Malate:NADP+ oxidoreductase(oxaloacetate-decarboxylating), EC 1.1.1.39
   NAD + L-Malate => NADH + CO2 + Pyruvate  (cytosol)
   Genes: peg.3117

5. (S)-Malate:NADP+ oxidoreductase(oxaloacetate-decarboxylating), EC 1.1.1.39
   NADP + L-Malate => NADPH + CO2 + Pyruvate  (cytosol)
   Genes: peg.477

6. ATP:oxaloacetate carboxy-lyase (transphosphorylating), EC 4.1.1.49
   ATP + Oxaloacetate + H+ => ADP + CO2 + Phosphoenolpyruvate  (cytosol)
   Genes: peg.3908

Genes: peg.1159, peg.1160, peg.1161, peg.3117, peg.477, peg.1826, peg.3908, peg.1647

Subsystem: Pyruvate metabolism I: anaplerotic reactions, PEP